Beta-alanine metabolism in Yersinia enterocolitica subsp palearctica 556 8265
Subsystem of AGORA2 Yersinia enterocolitica subsp palearctica 556 8265, a genome-scale metabolic model of Yersinia enterocolitica subsp palearctica 556 8265, version 2.01. It holds 8 reactions and 14 genes.

1. Aminobutyraldehyde Dehydrogenase (ABUTD), EC 1.2.1.-, 1.2.1.19, 1.2.1.3
   4-Aminobutanal + H2O + NAD+ -> 4-Aminobutanoate + 2 H+ + NADH  (cytosol)
   Genes: (WP_005162909.1 or WP_005157703.1) or (WP_005158505.1 or WP_005178403.1 or YEPF_RS05450)

2. 4-Aminobutyraldehyde:nad[c]+ oxidoreductase (ABUTR), EC 1.2.1.3
   4-Aminobutanal + H2O + NADP+ <-> 4-Aminobutanoate + 2 H+ + NADPH  (cytosol)
   Genes: WP_005162909.1 or WP_005157703.1

3. Aspartate 1-Decarboxylase (ASP1DC), EC 4.1.1.11, 4.1.1.15
   L-aspartate + H+ -> beta-alanine + CO2  (cytosol)
   Genes: 940287.3.1567.peg

4. beta-Alanyl-N(pai)-methyl-L-histidine hydrolase (BAMHH)
   Anserine + H2O <-> 3-Methylhistidine + beta-alanine  (cytosol)
   Genes: WP_005165579.1

5. N-(D-1-carboxyethyl)-beta-alanine:NAD+ oxidoreductase(beta-alanine-forming) (CEBALAOR)
   beta-Alanopine + H2O + NAD+ <-> beta-alanine + H+ + NADH + Pyruvate  (cytosol)
   Genes: WP_005159247.1 or WP_005156972.1 or YEPF_RS07815

6. N-Acetyl-beta-alanine amidohydrolase (NABALAAH)
   H2O + N-Acetyl-beta-alanine <-> Acetate + beta-alanine  (cytosol)
   Genes: WP_005163358.1 or YEPF_RS17540

7. beta-Alanyl-CoA cmmonia-lyase (BACOAAL)
   beta-Alanyl-CoA <-> H+ + Ammonium + acryloyl-CoA(4-)  (cytosol)
   Genes: WP_005163844.1 or YEPF_RS01235

8. Beta-Aminopropion Aldehyde:NAD+ Oxidoreductase (BAMPPALDOX)
   beta-Aminopropion aldehyde + H2O + NAD+ -> beta-alanine + 2 H+ + NADH  (cytosol)
   Genes: WP_005162909.1 or WP_005157703.1